Pentose and glucuronate interconversions in Lacticaseibacillus paracasei subsp. paracasei Lpp123
Subsystem of Lactobacillus paracasei subsp. paracasei Lpp123 (Tjmoutinho/Lactobacillus), a genome-scale metabolic model of Lacticaseibacillus paracasei subsp. paracasei Lpp123. It holds 13 reactions and 12 genes.
The model file names no subsystems; reactions are grouped by the subsystem or pathway that their identifiers have in BiGG, VMH, KEGG or MetaCyc, so a group may be only a fragment of its pathway.

- L-ribulose-5-phosphate <-> D-Xylulose5-phosphate in the cytosol. L-ribulose-5-phosphate 4-epimerase (EC 5.1.3.4), encoded by 1256201_._3_._peg_._1960.
- ATP + D-Lyxulose <-> ADP + H+ + D-Xylulose5-phosphate in the cytosol. ATP:D-xylulose 5-phosphotransferase (EC 2.7.1.17), encoded by 1256201_._3_._peg_._2611.
- ATP + D-Ribulose <-> ADP + H+ + D-Ribulose5-phosphate in the cytosol. ATP:D-ribulose 5-phosphotransferase (EC 2.7.1.16, 2.7.1.47), encoded by 1256201_._3_._peg_._486.
- Xylose <-> D-Lyxulose in the cytosol. D-xylose aldose-ketose-isomerase (EC 5.3.1.5), encoded by 1256201_._3_._peg_._2036.
- UTP + Glucose-1-phosphate <-> PPi + UDP-glucose in the cytosol. UTP:alpha-D-glucose-1-phosphate uridylyltransferase (EC 2.7.7.9), encoded by 1256201_._3_._peg_._1095.
- NAD + 2-keto-3-deoxygluconate <-> NADH + H+ + 2,5-Diketo-3-deoxy-D-gluconate in the cytosol. 2-Dehydro-3-deoxy-D-gluconate:NAD+ 5-oxidoreductase (EC 1.1.1.125, 1.1.1.127), encoded by 1256201_._3_._peg_._476 or 1256201_._3_._peg_._476.
- ATP + 3-Dehydro-L-gulonate <-> ADP + H+ + 3-keto-L-gulonate-6-phosphate in the cytosol. ATP:3-dehydro-L-gulonate 6-phosphotransferase (EC 2.7.1.53), encoded by 1256201_._3_._peg_._1358.
- ATP + L-Lyxulose <-> ADP + H+ + L-Xylulose 1-phosphate in the cytosol. ATP:L-xylulose 1-phosphotransferase (EC 2.7.1.5), encoded by 1256201_._3_._peg_._1358.
- L-Xylulose 1-phosphate <-> Glycerone-phosphate + Glycolaldehyde in the cytosol. L-xylulose 1-phosphate glycolaldehyde-lyase (glycerone-phosphate-forming) (EC 4.1.2.19), encoded by 1256201_._3_._peg_._84.
- L-ribulose-5-phosphate <-> L-Xylulose 5-phosphate in the cytosol. L-ribulose-5-phosphate 3-epimerase (EC 5.-.-.-, 5.1.3.1, 5.1.3.22), encoded by 1256201_._3_._peg_._2927 or 1256201_._3_._peg_._406.
- ATP + L-Lyxulose <-> ADP + H+ + L-Xylulose 5-phosphate in the cytosol. ATP:L-xylulose 5-phosphotransferase (EC 2.7.1.53), encoded by 1256201_._3_._peg_._1358.
- NADP + L-Lyxitol <-> NADPH + H+ + L-Arabinose in the cytosol. L-Arabitol:NADP+ 1-oxidoreductase (EC 1.1.1.21), encoded by 1256201_._3_._peg_._1183.
- L-Arabinose <-> L-Ribulose in the cytosol. L-Arabinose aldose-ketose-isomerase (EC 5.3.1.4), encoded by 1256201_._3_._peg_._2596.

Genes: 1256201_._3_._peg_._2611, 1256201_._3_._peg_._1960, 1256201_._3_._peg_._486, 1256201_._3_._peg_._2596, 1256201_._3_._peg_._2036, 1256201_._3_._peg_._1095, 1256201_._3_._peg_._476, 1256201_._3_._peg_._1358, 1256201_._3_._peg_._2927, 1256201_._3_._peg_._406, 1256201_._3_._peg_._1183, 1256201_._3_._peg_._84